One subsystem of output_orthofinder_from_HS (PaulineGHG/aucomana), a genome-scale metabolic model of an organism or community that the file does not name: 21 reactions and 25 genes.

reaction | equation | compartment | EC | gene rule | PMID
alanyl-tRNA synthetase | a tRNAAla + ATP + L-alanine -> an L-alanyl-[tRNAAla] + diphosphate + AMP | cytosol | - | EC042_2890 | -
arginyl-tRNA synthetase | a tRNAArg + L-arginine + ATP -> an L-arginyl-[tRNAArg] + diphosphate + AMP | cytosol | - | EC042_2043 | -
asparagine tRNA synthetase | tRNAAsn + ATP + L-asparagine -> an L-asparaginyl-[tRNAAsn] + diphosphate + AMP | cytosol | - | EC042_1021 | -
aspartyl-tRNA synthetase | ATP + tRNAasp + L-aspartate -> an L-aspartyl-[tRNAasp] + diphosphate + AMP | cytosol | - | EC042_2033 | -
cysteinyl tRNA synthetase | a tRNACys + ATP + L-cysteine -> an L-cysteinyl-[tRNACys] + diphosphate + AMP | cytosol | - | EC042_0569 | -
glutamyl-tRNA synthetase | ATP + a tRNAglu + L-glutamate -> an L-glutamyl-[tRNAGlu] + diphosphate + AMP | cytosol | - | EC042_2616 | -
glutaminyl-tRNA synthetase | a tRNAGln + ATP + L-glutamine -> an L-glutaminyl-[tRNAGln] + diphosphate + AMP | cytosol | - | EC042_0708 | -
glycyl-tRNA synthetase | a tRNAGly + glycine + ATP -> a glycyl-[tRNAGly] + diphosphate + AMP | cytosol | - | (EC042_3864) or (EC042_3865) | -
histidyl-tRNA synthetase | a tRNAHis + ATP + L-histidine -> an L-histidyl-[tRNAHis] + diphosphate + AMP | cytosol | - | EC042_2718 | -
isoleucyl-tRNA synthetase | a tRNAIle + L-isoleucine + ATP -> an L-isoleucyl-[tRNAIle] + diphosphate + AMP | cytosol | - | EC042_0028 | -
leucyl-tRNA synthetase | a tRNALeu + ATP + L-leucine -> an L-leucyl-[tRNALeu] + diphosphate + AMP | cytosol | - | EC042_0677 | -
lysyl-tRNA synthetase | L-lysine + ATP + a tRNALys -> AMP + an L-lysyl-[tRNALys] + diphosphate | cytosol | - | (EC042_4631) or (EC042_4495) or (EC042_3101) | -
putative methionyl-tRNA synthetase, beta subunit | elongator tRNAMet + ATP + L-methionine -> an L-methionyl-[elongator tRNAMet] + diphosphate + AMP | cytosol | - | (EC042_2346) or (EC042_3367) | -
phenylalanyl-tRNA synthetase | ATP + a tRNAPhe + L-phenylalanine -> an L-phenylalanyl-[tRNAPhe] + diphosphate + AMP | cytosol | - | (EC042_1881) or (EC042_1880) | -
prolyl-tRNA synthetase | a tRNAPro + L-proline + ATP -> an L-prolyl-[tRNAPro] + diphosphate + AMP | cytosol | - | EC042_0193 | -
putative methionyl-tRNA synthetase, beta subunit | initiator tRNAMet + L-methionine + ATP -> an L-methionyl-[initiator tRNAMet] + diphosphate + AMP | cytosol | - | (EC042_2346) or (EC042_3367) | -
seryl-tRNA synthetase | a tRNAser + L-serine + ATP -> an L-seryl-[tRNAser] + diphosphate + AMP | cytosol | - | EC042_0985 | -
threonyl-tRNA synthetase | a tRNAThr + L-threonine + ATP -> an L-threonyl-[tRNAThr] + diphosphate + AMP | cytosol | - | EC042_1885 | -
tryptophanyl-tRNA synthetase | a tRNATrp + ATP + L-tryptophan -> AMP + diphosphate + an L-tryptophanyl-[tRNATrp] | cytosol | - | EC042_3645 | -
tyrosyl-tRNA synthetase | a tRNATyr + L-tyrosine + ATP -> an L-tyrosyl-[tRNATyr] + diphosphate + AMP | cytosol | - | EC042_1806 | -
valyl-tRNA synthetase | a tRNAVal + L-valine + ATP -> an L-valyl-[tRNAVal] + diphosphate + AMP | cytosol | - | EC042_4733 | -

Subsystem: tRNA charging